24_shewanella_putrefaciens_gca_900636855 (hariszaf/metabolic_toy_model): genome-scale metabolic model of an organism or community that the file does not name
File 24_shewanella_putrefaciens_gca_900636855.sbml in the GitHub repository hariszaf/metabolic_toy_model.
kbase_compartment_data_c0: {'pH': 7, 'potential': 0, 'compartmentIndex': '0'}
kbase_compartment_data_e0: {'pH': 7, 'potential': 0, 'compartmentIndex': '0'}

The model has 1290 reactions, 1158 metabolites and 925 genes. Metabolites by compartment: cytosol 1077, extracellular 81.
The model file names no subsystems; reactions are grouped by the subsystem or pathway that their identifiers have in BiGG, VMH, KEGG or MetaCyc, so a group may be only a fragment of its pathway.

Subsystems (reactions, genes):
- Reactions with no subsystem: 312, 252
- Transport: 96, 130
- Exchange and demand reactions: 86, 0
- Purine metabolism: 73, 56
- Pyrimidine metabolism: 71, 36
- Fatty acid biosynthesis: 35, 23
- Arginine and proline metabolism: 28, 43
- Porphyrin and chlorophyll metabolism: 27, 24
- Glycine, serine and threonine metabolism: 26, 32
- Valine, leucine and isoleucine degradation: 23, 17
- Cysteine and methionine metabolism: 21, 25
- Alanine, aspartate and glutamate metabolism: 21, 28
- Phenylalanine, tyrosine and tryptophan biosynthesis: 20, 18
- Ubiquinone and other terpenoid-quinone biosynthesis: 18, 20
- Glycolysis / Gluconeogenesis: 17, 25
- Lipopolysaccharide biosynthesis: 17, 18
- Pentose phosphate pathway: 17, 16
- Folate biosynthesis: 16, 17
- Histidine metabolism: 15, 14
- Fatty acid elongation: 14, 9
- Pantothenate and CoA biosynthesis: 13, 11
- Nicotinate and nicotinamide metabolism: 13, 14
- Fatty Acid Degradation: 12, 11
- Amino sugar and nucleotide sugar metabolism: 12, 13
- Citrate cycle (TCA cycle): 11, 10
- Valine, leucine and isoleucine biosynthesis: 11, 11
- Lysine biosynthesis: 11, 8
- Pyruvate metabolism: 10, 11
- biotin biosynthesis I: 10, 13
- Vitamin B6 metabolism: 9, 8
- Riboflavin metabolism: 9, 8
- One carbon pool by folate: 9, 8
- Glyoxylate and dicarboxylate metabolism: 9, 18
- Starch and sucrose metabolism: 8, 7
- Terpenoid backbone biosynthesis: 8, 7
- Propanoate metabolism: 8, 10
- Peptidoglycan biosynthesis: 7, 6
- Thiamine metabolism: 7, 4
- Biotin metabolism: 7, 5
- molybdenum cofactor biosynthesis: 7, 8
- Glutathione metabolism: 6, 15
- Pentose and glucuronate interconversions: 6, 5
- Phenylalanine metabolism: 6, 13
- Galactose metabolism: 6, 8
- Streptomycin biosynthesis: 5, 9
- superpathway of chorismate metabolism: 5, 4
- Methane metabolism: 5, 4
- Glycerophospholipid metabolism: 5, 6
- beta-Alanine metabolism: 4, 5
- Glycerolipid metabolism: 4, 7
- Lysine degradation: 4, 3
- Carbon fixation in photosynthetic organisms: 4, 4
- Nitrogen metabolism: 4, 4
- Sulfur metabolism: 3, 7
- Benzoate degradation: 3, 5
- D-Glutamine and D-glutamate metabolism: 3, 4
- glycerol-3-phosphate to cytochrome bo oxidase electron transfer: 2, 1
- Taurine and hypotaurine metabolism: 2, 2
- Inositol phosphate metabolism: 2, 1
- Tyrosine metabolism: 2, 2
- Carbon fixation pathways in prokaryotes: 2, 3
- Geraniol degradation: 2, 2
- Butanoate metabolism: 2, 7
- adenosylcobalamin biosynthesis II (aerobic): 2, 1
- D-Alanine metabolism: 2, 2
- aerobic respiration I (cytochrome c): 2, 10
- Synthesis and degradation of ketone bodies: 2, 3
- long-chain fatty acid activation: 2, 5
- thiazole biosynthesis II (aerobic bacteria): 2, 2
- bis(guanylyl molybdenum cofactor) biosynthesis: 2, 1
- Biosynthesis of siderophore group nonribosomal peptides: 1, 2
- S-adenosyl-L-methionine cycle I: 1, 1
- superpathway of (Kdo)2-lipid A biosynthesis: 1, 1
- (aminomethyl)phosphonate degradation: 1, 1
- sporopollenin precursors biosynthesis: 1, 1
- Cyanoamino acid metabolism: 1, 2
- L-lysine biosynthesis I: 1, 1
- superpathway of phospholipid biosynthesis I (bacteria): 1, 1
- Ascorbate and aldarate metabolism: 1, 1
- 2-deoxy-D-glucose 6-phosphate degradation: 1, 1
- superoxide radicals degradation: 1, 1
- Aminoacyl-tRNA biosynthesis: 1, 1
- rubber biosynthesis: 1, 1
- Lipid A-core biosynthesis (E. coli K-12): 1, 1
- Fructose and mannose metabolism: 1, 1
- glycerol degradation V: 1, 1
- formaldehyde oxidation II (glutathione-dependent): 1, 1
- heterolactic fermentation: 1, 1
- ATP biosynthesis: 1, 9
- superpathway of methylglyoxal degradation: 1, 1
- Biosynthesis of unsaturated fatty acids: 1, 1
- ophiobolin F biosynthesis: 1, 1
- Selenocompound metabolism: 1, 1
- pyruvate to cytochrome bo oxidase electron transfer: 1, 1
- L-valine degradation I: 1, 1
- Aminobenzoate degradation: 1, 4
- superpathway of histidine, purine, and pyrimidine biosynthesis: 1, 1
- 9-decynoate biosynthesis: 1, 4
- superpathway of purine nucleotides de novo biosynthesis II: 1, 1
- pentose phosphate pathway (oxidative branch) I: 1, 1
- thiamine diphosphate biosynthesis I (E. coli): 1, 1
- cytidylyl molybdenum cofactor biosynthesis: 1, 1
- prenylated FMNH2 biosynthesis: 1, 1
- biotin biosynthesis II: 1, 1
- thiazole biosynthesis I (facultative anaerobic bacteria): 1, 1
- guanylyl molybdenum cofactor biosynthesis: 1, 1
- pyruvate fermentation to acetate and lactate I: 1, 3
- bis(tungstenpterin) cofactor biosynthesis: 1, 3
- methylerythritol phosphate pathway I: 1, 1
- UDP-N-acetyl-beta-L-fucosamine biosynthesis: 1, 1
- lipoate biosynthesis and incorporation III (Bacillus): 1, 1
- pyoverdine I biosynthesis: 1, 1
- glycogen degradation I: 1, 1
- Tryptophan metabolism: 1, 0
- L-lysine degradation VII: 1, 0

Biomass reaction GramNegativeBiomass: 0.00280458 CoA + 0.00280458 ACP + 0.00280458 NAD + 0.00280458 NADP + 0.00280458 K+ + 0.00280458 Mg + 0.00280458 fe3 + 0.00280458 Ca2+ + 0.00280458 Cl- + 0.00280458 Co2+ + 0.00280458 Cu2+ + 0.00280458 FAD + 0.00280458 Fe2+ + 0.00280458 Mn2+ + 0.00280458 Sulfate + 0.00280458 Zn2+ + 0.00280458 Pyridoxal phosphate + 0.00280458 Riboflavin + 0.00280458 S-Adenosyl-L-methionine + 0.00280458 10-Formyltetrahydrofolate + 0.00280458 Tetrahydrofolate + 0.00280458 5-Methyltetrahydrofolate + 0.00280458 GSH + 0.00280458 Heme + 0.00280458 Siroheme + 0.00280458 Spermidine + 0.00280458 Putrescine + 0.00280458 TPP + 0.00280458 Ubiquinone-8 + 0.00280458 2-Demethylmenaquinone 8 + 0.00280458 Menaquinone 8 + 0.00280458 Calomide + 0.00280458 BIOT + 0.00280458 UDP-N-acetylglucosamine + 0.00280458 FMN + 0.0311018 Stearoylcardiolipin (B. subtilis) + 0.0311018 Phosphatidylglycerol dioctadecanoyl + 0.0311018 phosphatidylethanolamine dioctadecanoyl + 0.0250024 core oligosaccharide lipid A + 0.0250024 Bactoprenyl diphosphate + 0.0250024 Peptidoglycan polymer (n subunits) + 0.218776 L-Glutamate + 35.5467 H2O + 0.509142 Glycine + 0.427324 L-Alanine + 0.285031 L-Lysine + 0.200544 L-Aspartate + 0.246345 L-Arginine + 0.218776 L-Glutamine + 0.1792 L-Serine + 0.127619 L-Methionine + 0.0471346 L-Tryptophan + 0.154299 L-Phenylalanine + 0.120504 L-Tyrosine + 0.0760378 L-Cysteine + 0.374853 L-Leucine + 0.0791505 L-Histidine + 0.184092 L-Proline + 0.200544 L-Asparagine + 0.351731 L-Valine + 0.210772 L-Threonine + 0.241453 L-Isoleucine + 0.0160158 dATP + 0.0160158 dGTP + 0.0160158 dCTP + 0.0160158 TTP + 40.1101 ATP + 0.135368 GTP + 0.0840795 CTP + 0.0908058 UTP + Protein biosynthesis + DNA replication + RNA transcription => 0.00280458 apo-ACP + 39.9972 Phosphate + 0.00280458 Dimethylbenzimidazole + 0.00280458 Cobinamide + 0.0250024 Peptidoglycan polymer (n-1 subunits) + 0.48446 PPi + 40 ADP + 40 H+ + Biomass